Propanoate metabolism - Buchnera aphidicola 5A (Acyrthosiphon pisum)
KEGG pathway bap00640
Organism: Buchnera aphidicola 5A (Acyrthosiphon pisum) (Prokaryotes > Bacteria > Enterobacteria > Buchnera)
Derived from the reference map by orthology, which does not show that the pathway is active here.
Class: Metabolism > Carbohydrate metabolism

Reactions:
Propanoyl phosphate <=> Propanoyl-CoA. Propanoyl-CoA + Orthophosphate <=> Propanoyl phosphate + CoA (R00921, EC 2.3.1.8). Catalysed by phosphate acetyltransferase: pta (BUAP5A_173).
Enzyme N6-(dihydrolipoyl)lysine => Enzyme N6-(lipoyl)lysine. Enzyme N6-(dihydrolipoyl)lysine + NAD+ <=> Enzyme N6-(lipoyl)lysine + NADH + H+ (R07618, EC 1.8.1.4). Catalysed by dihydrolipoyl dehydrogenase: lpdA (BUAP5A_204).
Propanoate <=> Propanoyl phosphate. ATP + Propanoate <=> ADP + Propanoyl phosphate (R01353, EC 2.7.2.1). Catalysed by acetate kinase: ackA (BUAP5A_172).
